One subsystem of B_fragilis_HM_711 (behzadk/ParaGEM), a genome-scale metabolic model of an organism or community that the file does not name: 3 reactions and 2 genes.
The model file names no subsystems; reactions are grouped by the subsystem or pathway that their identifiers have in BiGG, VMH, KEGG or MetaCyc, so a group may be only a fragment of its pathway.

reaction | equation | compartment | EC | gene rule | PMID
Starch hydrolysis by alpha-1,4-amylase and alpha-1,6 pullulanase | 499 H2O + Starch n=1200 repeat units (300 repeat units amylose, 900 repeat units amylopectin, corresponds to potatoe starch) → 100 D-Glucose + 100 Maltose + 300 Maltotriose | extracellular space | - | EIY90377_1 and EIY92061_1 | -
Amylose hydrolysis by alpha-1,4-amylase | 199 H2O + Amylose (n=300 repeat units, alpha-1,4-glc) → 100 D-Glucose + 100 Maltose | extracellular space | - | EIY90377_1 | -
Pullulane hydrolysis by alpha-1,6 pullulanase and ? | 399 H2O + Pullulan (n=1200 repeat units, alpha-1,4 and alph-1,6 bounds) → 400 Maltotriose | extracellular space | - | EIY92061_1 | -

Subsystem: Starch metabolism